Fatty acid synthesis in Shigella flexneri 6603 63
Subsystem of AGORA2 Shigella flexneri 6603 63, a genome-scale metabolic model of Shigella flexneri 6603 63, version 2.01. It holds 127 reactions and 9 genes.

reaction | equation | compartment | EC | gene rule | PMID
10-methyl-trans-undec-2-enoyl-ACPNAD+ oxidoreductase (A-specific) | 10-methyl-trans-undec-2-enoyl-ACP + proton + Nicotinamide adenine dinucleotide - reduced => 10-methyl-undecanoyl-ACP + Nicotinamide adenine dinucleotide | cytosol | 1.3.1.9 | BD04_RS07845 | -
10-methyl-undecanoyl-ACPmalonyl-[acyl-carrier-protein] C-acyltransferase (decarboxylating) | 10-methyl-undecanoyl-ACP + proton + Malonyl-[acyl-carrier protein] => 12-methyl-3-oxo-tridecanoyl-ACP + acyl carrier protein + Carbon dioxide | cytosol | 2.3.1.41 | BD04_RS06735 and BD04_RS06755 | -
12-methyl-3-oxo-tridecanoyl-ACPNADP+ oxidoreductase | 12-methyl-3-oxo-tridecanoyl-ACP + proton + Nicotinamide adenine dinucleotide phosphate - reduced <=> 12-methyl-3-hydroxy-tridecanoyl-ACP + Nicotinamide adenine dinucleotide phosphate | cytosol | 1.1.1.100 | BD04_RS06745 or BD04_RS24150 | -
Fatty-acyl-ACP synthase (n-C14:0ACP), reversed | acyl carrier protein + Carbon dioxide + Water + Myristoyl-ACP (n-C14:0ACP) + 2 Nicotinamide adenine dinucleotide phosphate => Dodecanoyl-ACP (n-C12:0ACP) + 3 proton + Malonyl-[acyl-carrier protein] + 2 Nicotinamide adenine dinucleotide phosphate - reduced | cytosol | - | - | -
3-oxoacyl-[acyl-carrier-protein] synthase (n-C14:0) | Dodecanoyl-ACP (n-C12:0ACP) + proton + Malonyl-[acyl-carrier protein] => 3-Oxotetradecanoyl-[acyl-carrier protein] + acyl carrier protein + Carbon dioxide | cytosol | 2.3.1.41 | (BD04_RS06735 and BD04_RS06755) or BD04_RS13955 | -
3-oxoacyl-[acyl-carrier-protein] reductase (n-C14:0) | 3-Oxotetradecanoyl-[acyl-carrier protein] + proton + Nicotinamide adenine dinucleotide phosphate - reduced <=> (R)-3-Hydroxytetradecanoyl-[acyl-carrier protein] + Nicotinamide adenine dinucleotide phosphate | cytosol | 1.1.1.100 | BD04_RS24150 or BD04_RS06745 | -
3-hydroxyacyl-[acyl-carrier-protein] dehydratase (n-C14:0) | (R)-3-Hydroxytetradecanoyl-[acyl-carrier protein] => Water + trans-Tetradec-2-enoyl-[acyl-carrier protein] | cytosol | 4.2.1.59 | - | -
enoyl-[acyl-carrier-protein] reductase (NADH) (n-C14:0) | proton + Nicotinamide adenine dinucleotide - reduced + trans-Tetradec-2-enoyl-[acyl-carrier protein] => Myristoyl-ACP (n-C14:0ACP) + Nicotinamide adenine dinucleotide | cytosol | 1.3.1.9 | BD04_RS07845 | -
3-oxoacyl-[acyl-carrier-protein] synthase (n-C16:0) | proton + Malonyl-[acyl-carrier protein] + Myristoyl-ACP (n-C14:0ACP) => 3-Oxohexadecanoyl-[acyl-carrier protein] + acyl carrier protein + Carbon dioxide | cytosol | 2.3.1.41 | (BD04_RS06735 and BD04_RS06755) or BD04_RS13955 | -
3-oxoacyl-[acyl-carrier-protein] reductase (n-C16:0) | 3-Oxohexadecanoyl-[acyl-carrier protein] + proton + Nicotinamide adenine dinucleotide phosphate - reduced <=> R-3-hydroxypalmitoyl-[acyl-carrier protein] + Nicotinamide adenine dinucleotide phosphate | cytosol | 1.1.1.100 | BD04_RS24150 or BD04_RS06745 | -
3-hydroxyacyl-[acyl-carrier-protein] dehydratase (n-C16:0) | R-3-hydroxypalmitoyl-[acyl-carrier protein] => Water + trans-Hexadec-2-enoyl-[acyl-carrier protein] | cytosol | 4.2.1.59 | - | -
enoyl-[acyl-carrier-protein] reductase (NADH) (n-C16:0) | proton + Nicotinamide adenine dinucleotide - reduced + trans-Hexadec-2-enoyl-[acyl-carrier protein] => Nicotinamide adenine dinucleotide + Palmitoyl-ACP (n-C16:0ACP) | cytosol | 1.3.1.9 | BD04_RS07845 | -
3-oxoacyl-[acyl-carrier-protein] synthase (n-C18:0) | proton + Malonyl-[acyl-carrier protein] + Palmitoyl-ACP (n-C16:0ACP) => 3-Oxooctadecanoyl-[acyl-carrier protein] + acyl carrier protein + Carbon dioxide | cytosol | 2.3.1.41 | BD04_RS06755 and BD04_RS06735 | -
3-oxoacyl-[acyl-carrier-protein] reductase (n-C18:0) | 3-Oxooctadecanoyl-[acyl-carrier protein] + proton + Nicotinamide adenine dinucleotide phosphate - reduced <=> (R)-3-Hydroxyoctadecanoyl-[acyl-carrier protein] + Nicotinamide adenine dinucleotide phosphate | cytosol | 1.1.1.100 | BD04_RS06745 or BD04_RS24150 | -
3-hydroxyacyl-[acyl-carrier-protein] dehydratase (n-C18:0) | (R)-3-Hydroxyoctadecanoyl-[acyl-carrier protein] => Water + trans-octadec-2-enoyl-[acyl-carrier protein] | cytosol | 4.2.1.59 | - | -
enoyl-[acyl-carrier-protein] reductase (NADH) (n-C18:0) | proton + Nicotinamide adenine dinucleotide - reduced + trans-octadec-2-enoyl-[acyl-carrier protein] => Nicotinamide adenine dinucleotide + Octadecanoyl-ACP (n-C18:0ACP) | cytosol | 1.3.1.9 | BD04_RS07845 | -
3-oxoacyl-[acyl-carrier-protein] synthase (n-C10:0) | proton + Malonyl-[acyl-carrier protein] + Octanoyl-ACP (n-C8:0ACP) => 3-Oxodecanoyl-[acyl-carrier protein] + acyl carrier protein + Carbon dioxide | cytosol | 2.3.1.41 | (BD04_RS06735 and BD04_RS06755) or BD04_RS13955 | -
3-oxoacyl-[acyl-carrier-protein] reductase (n-C10:0) | 3-Oxodecanoyl-[acyl-carrier protein] + proton + Nicotinamide adenine dinucleotide phosphate - reduced <=> (R)-3-Hydroxydecanoyl-[acyl-carrier protein] + Nicotinamide adenine dinucleotide phosphate | cytosol | 1.1.1.100 | BD04_RS24150 or BD04_RS06745 | -
3-hydroxyacyl-[acyl-carrier-protein] dehydratase (n-C10:0) | (R)-3-Hydroxydecanoyl-[acyl-carrier protein] => Water + trans-Dec-2-enoyl-[acyl-carrier protein] | cytosol | 4.2.1.59 | - | -
enoyl-[acyl-carrier-protein] reductase (NADH) (n-C10:0) | proton + Nicotinamide adenine dinucleotide - reduced + trans-Dec-2-enoyl-[acyl-carrier protein] => Decanoyl-ACP (n-C10:0ACP) + Nicotinamide adenine dinucleotide | cytosol | 1.3.1.9 | BD04_RS07845 | -
3-oxoacyl-[acyl-carrier-protein] synthase (n-C12:0) | Decanoyl-ACP (n-C10:0ACP) + proton + Malonyl-[acyl-carrier protein] => 3-Oxododecanoyl-[acyl-carrier protein] + acyl carrier protein + Carbon dioxide | cytosol | 2.3.1.41 | (BD04_RS06735 and BD04_RS06755) or BD04_RS13955 | -
3-oxoacyl-[acyl-carrier-protein] reductase (n-C12:0) | 3-Oxododecanoyl-[acyl-carrier protein] + proton + Nicotinamide adenine dinucleotide phosphate - reduced <=> (R)-3-Hydroxydodecanoyl-[acyl-carrier protein] + Nicotinamide adenine dinucleotide phosphate | cytosol | 1.1.1.100 | BD04_RS24150 or BD04_RS06745 | -
3-hydroxyacyl-[acyl-carrier-protein] dehydratase (n-C12:0) | (R)-3-Hydroxydodecanoyl-[acyl-carrier protein] => Water + trans-Dodec-2-enoyl-[acyl-carrier protein] | cytosol | 4.2.1.59 | - | -
enoyl-[acyl-carrier-protein] reductase (NADH) (n-C12:0) | proton + Nicotinamide adenine dinucleotide - reduced + trans-Dodec-2-enoyl-[acyl-carrier protein] => Dodecanoyl-ACP (n-C12:0ACP) + Nicotinamide adenine dinucleotide | cytosol | 1.3.1.9 | BD04_RS07845 | -
10-methyl-dodecanoyl-ACPmalonyl-[acyl-carrier-protein] C-acyltransferase (decarboxylating) | 10-methyl-dodecanoyl-ACP + proton + Malonyl-[acyl-carrier protein] => 12-methyl-3-oxo-tetra-decanoyl-ACP + acyl carrier protein + Carbon dioxide | cytosol | 2.3.1.41 | BD04_RS06735 and BD04_RS06755 | -
12-methyl-3-oxo-tetra-decanoyl-ACPNADP+ oxidoreductase | 12-methyl-3-oxo-tetra-decanoyl-ACP + proton + Nicotinamide adenine dinucleotide phosphate - reduced <=> 12-methyl-3-hydroxy-tetra-decanoyl-ACP + Nicotinamide adenine dinucleotide phosphate | cytosol | 1.1.1.100 | BD04_RS24150 or BD04_RS06745 | -
12-methyl-3-hydroxy-tetra-decanoyl-ACP hydro-lyase | 12-methyl-3-hydroxy-tetra-decanoyl-ACP => 12-methyl-trans-tetra-dec-2-enoyl-ACP + Water | cytosol | 4.2.1.59 | - | -
12-methyl-trans-tetra-dec-2-enoyl-ACPNAD+ oxidoreductase (A-specific) | 12-methyl-trans-tetra-dec-2-enoyl-ACP + proton + Nicotinamide adenine dinucleotide - reduced => 12-methyl-tetra-decanoyl-ACP + Nicotinamide adenine dinucleotide | cytosol | 1.3.1.9 | BD04_RS07845 | -
12-methyl-tetra-decanoyl-ACPmalonyl-[acyl-carrier-protein] C-acyltransferase (decarboxylating) | 12-methyl-tetra-decanoyl-ACP + proton + Malonyl-[acyl-carrier protein] => 14-methyl-3-oxo-hexa-decanoyl-ACP + acyl carrier protein + Carbon dioxide | cytosol | 2.3.1.41 | BD04_RS06755 and BD04_RS06735 | -
14-methyl-3-oxo-hexa-decanoyl-ACPNADP+ oxidoreductase | 14-methyl-3-oxo-hexa-decanoyl-ACP + proton + Nicotinamide adenine dinucleotide phosphate - reduced <=> 14-methyl-3-hydroxy-hexa-decanoyl-ACP + Nicotinamide adenine dinucleotide phosphate | cytosol | 1.1.1.100 | BD04_RS24150 or BD04_RS06745 | -
14-methyl-3-hydroxy-hexa-decanoyl-ACP hydro-lyase | 14-methyl-3-hydroxy-hexa-decanoyl-ACP => 14-methyl-trans-hexa-dec-2-enoyl-ACP + Water | cytosol | 4.2.1.59 | - | -
14-methyl-trans-hexa-dec-2-enoyl-ACPNAD+ oxidoreductase (A-specific) | 14-methyl-trans-hexa-dec-2-enoyl-ACP + proton + Nicotinamide adenine dinucleotide - reduced => 14-methyl-hexa-decanoyl-ACP + Nicotinamide adenine dinucleotide | cytosol | 1.3.1.9 | BD04_RS07845 | -
11-methyl-dodecanoyl-ACPmalonyl-[acyl-carrier-protein] C-acyltransferase (decarboxylating) | 11-methyl-dodecanoyl-ACP + proton + Malonyl-[acyl-carrier protein] => 13-methyl-3-oxo-tetra-decanoyl-ACP + acyl carrier protein + Carbon dioxide | cytosol | 2.3.1.41 | BD04_RS06735 and BD04_RS06755 | -
13-methyl-3-oxo-tetra-decanoyl-ACPNADP+ oxidoreductase | 13-methyl-3-oxo-tetra-decanoyl-ACP + proton + Nicotinamide adenine dinucleotide phosphate - reduced <=> 13-methyl-3-hydroxy-tetra-decanoyl-ACP + Nicotinamide adenine dinucleotide phosphate | cytosol | 1.1.1.100 | BD04_RS24150 or BD04_RS06745 | -
13-methyl-3-hydroxy-tetra-decanoyl-ACP hydro-lyase | 13-methyl-3-hydroxy-tetra-decanoyl-ACP => 13-methyl-trans-tetra-dec-2-enoyl-ACP + Water | cytosol | 4.2.1.59 | - | -
13-methyl-trans-tetra-dec-2-enoyl-ACPNAD+ oxidoreductase (A-specific) | 13-methyl-trans-tetra-dec-2-enoyl-ACP + proton + Nicotinamide adenine dinucleotide - reduced => 13-methyl-tetra-decanoyl-ACP + Nicotinamide adenine dinucleotide | cytosol | 1.3.1.9 | BD04_RS07845 | -
13-methyl-tetra-decanoyl-ACPmalonyl-[acyl-carrier-protein] C-acyltransferase (decarboxylating) | 13-methyl-tetra-decanoyl-ACP + proton + Malonyl-[acyl-carrier protein] => 15-methyl-3-oxo-hexa-decanoyl-ACP + acyl carrier protein + Carbon dioxide | cytosol | 2.3.1.41 | BD04_RS06755 and BD04_RS06735 | -
15-methyl-3-oxo-hexa-decanoyl-ACPNADP+ oxidoreductase | 15-methyl-3-oxo-hexa-decanoyl-ACP + proton + Nicotinamide adenine dinucleotide phosphate - reduced <=> 15-methyl-3-hydroxy-hexa-decanoyl-ACP + Nicotinamide adenine dinucleotide phosphate | cytosol | 1.1.1.100 | BD04_RS06745 or BD04_RS24150 | -
15-methyl-3-hydroxy-hexa-decanoyl-ACP hydro-lyase | 15-methyl-3-hydroxy-hexa-decanoyl-ACP => 15-methyl-trans-hexa-dec-2-enoyl-ACP + Water | cytosol | 4.2.1.59 | - | -
15-methyl-trans-hexa-dec-2-enoyl-ACPNAD+ oxidoreductase (A-specific) | 15-methyl-trans-hexa-dec-2-enoyl-ACP + proton + Nicotinamide adenine dinucleotide - reduced => 15-methyl-hexa-decanoyl-ACP + Nicotinamide adenine dinucleotide | cytosol | 1.3.1.9 | BD04_RS07845 | -
12-methyl-tridecanoyl-ACPmalonyl-[acyl-carrier-protein] C-acyltransferase (decarboxylating) | 12-methyl-tridecanoyl-ACP + proton + Malonyl-[acyl-carrier protein] => 14-methyl-3-oxo-pentadecanoyl-ACP + acyl carrier protein + Carbon dioxide | cytosol | 2.3.1.41 | BD04_RS06755 and BD04_RS06735 | -
14-methyl-3-oxo-pentadecanoyl-ACPNADP+ oxidoreductase | 14-methyl-3-oxo-pentadecanoyl-ACP + proton + Nicotinamide adenine dinucleotide phosphate - reduced <=> 14-methyl-3-hydroxy-pentadecanoyl-ACP + Nicotinamide adenine dinucleotide phosphate | cytosol | 1.1.1.100 | BD04_RS06745 or BD04_RS24150 | -
2-methylpropionyl-ACPmalonyl-[acyl-carrier-protein] C-acyltransferase (decarboxylating) | 2-methylpropionyl-ACP,isobutyryl-ACP + proton + Malonyl-[acyl-carrier protein] => 4-methyl-3-oxo-pentanoyl-ACP + acyl carrier protein + Carbon dioxide | cytosol | 2.3.1.41 | BD04_RS06755 and BD04_RS06735 | -
4-methyl-3-oxo-pentanoyl-ACPNADP+ oxidoreductase | 4-methyl-3-oxo-pentanoyl-ACP + proton + Nicotinamide adenine dinucleotide phosphate - reduced <=> 4-methyl-3-hydroxy-pentanoyl-ACP + Nicotinamide adenine dinucleotide phosphate | cytosol | 1.1.1.100 | BD04_RS24150 or BD04_RS06745 | -
3-methylbutanoyl-ACPmalonyl-[acyl-carrier-protein] C-acyltransferase (decarboxylating) | 3-methylbutanoyl-ACP,isovaleryl-ACP + proton + Malonyl-[acyl-carrier protein] => 5-methyl-3-oxo-hexanoyl-ACP + acyl carrier protein + Carbon dioxide | cytosol | 2.3.1.41 | BD04_RS06735 and BD04_RS06755 | -
5-methyl-3-oxo-hexanoyl-ACPNADP+ oxidoreductase | 5-methyl-3-oxo-hexanoyl-ACP + proton + Nicotinamide adenine dinucleotide phosphate - reduced <=> 5-methyl-3-hydroxy-hexanoyl-ACP + Nicotinamide adenine dinucleotide phosphate | cytosol | 1.1.1.100 | BD04_RS06745 or BD04_RS24150 | -
5-methyl-3-hydroxy-hexanoyl-ACP hydro-lyase | 5-methyl-3-hydroxy-hexanoyl-ACP => 5-methyl-trans-hex-2-enoyl-ACP + Water | cytosol | 4.2.1.59 | - | -
5-methyl-trans-hex-2-enoyl-ACPNAD+ oxidoreductase (A-specific) | 5-methyl-trans-hex-2-enoyl-ACP + proton + Nicotinamide adenine dinucleotide - reduced => 5-methyl-hexanoyl-ACP + Nicotinamide adenine dinucleotide | cytosol | 1.3.1.9 | BD04_RS07845 | -
5-methyl-hexanoyl-ACPmalonyl-[acyl-carrier-protein] C-acyltransferase (decarboxylating) | 5-methyl-hexanoyl-ACP + proton + Malonyl-[acyl-carrier protein] => 7-methyl-3-oxo-octanoyl-ACP + acyl carrier protein + Carbon dioxide | cytosol | 2.3.1.41 | BD04_RS06735 and BD04_RS06755 | -
7-methyl-3-oxo-octanoyl-ACPNADP+ oxidoreductase | 7-methyl-3-oxo-octanoyl-ACP + proton + Nicotinamide adenine dinucleotide phosphate - reduced <=> 7-methyl-3-hydroxy-octanoyl-ACP + Nicotinamide adenine dinucleotide phosphate | cytosol | 1.1.1.100 | BD04_RS06745 or BD04_RS24150 | -
7-methyl-3-hydroxy-octanoyl-ACP hydro-lyase | 7-methyl-3-hydroxy-octanoyl-ACP => 7-methyl-trans-oct-2-enoyl-ACP + Water | cytosol | 4.2.1.59 | - | -
7-methyl-trans-oct-2-enoyl-ACPNAD+ oxidoreductase (A-specific) | 7-methyl-trans-oct-2-enoyl-ACP + proton + Nicotinamide adenine dinucleotide - reduced => 7-methyl-octanoyl-ACP + Nicotinamide adenine dinucleotide | cytosol | 1.3.1.9 | BD04_RS07845 | -
7-methyl-octanoyl-ACPmalonyl-[acyl-carrier-protein] C-acyltransferase (decarboxylating) | 7-methyl-octanoyl-ACP + proton + Malonyl-[acyl-carrier protein] => 9-methyl-3-oxo-decanoyl-ACP + acyl carrier protein + Carbon dioxide | cytosol | 2.3.1.41 | BD04_RS06755 and BD04_RS06735 | -
9-methyl-3-oxo-decanoyl-ACPNADP+ oxidoreductase | 9-methyl-3-oxo-decanoyl-ACP + proton + Nicotinamide adenine dinucleotide phosphate - reduced <=> 9-methyl-3-hydroxy-decanoyl-ACP + Nicotinamide adenine dinucleotide phosphate | cytosol | 1.1.1.100 | BD04_RS24150 or BD04_RS06745 | -
9-methyl-3-hydroxy-decanoyl-ACP hydro-lyase | 9-methyl-3-hydroxy-decanoyl-ACP => 9-methyl-trans-dec-2-enoyl-ACP + Water | cytosol | 4.2.1.59 | - | -
9-methyl-trans-dec-2-enoyl-ACPNAD+ oxidoreductase (A-specific) | 9-methyl-trans-dec-2-enoyl-ACP + proton + Nicotinamide adenine dinucleotide - reduced => 9-methyl-decanoyl-ACP + Nicotinamide adenine dinucleotide | cytosol | 1.3.1.9 | BD04_RS07845 | -
9-methyl-decanoyl-ACPmalonyl-[acyl-carrier-protein] C-acyltransferase (decarboxylating) | 9-methyl-decanoyl-ACP + proton + Malonyl-[acyl-carrier protein] => 11-methyl-3-oxo-dodecanoyl-ACP + acyl carrier protein + Carbon dioxide | cytosol | 2.3.1.41 | BD04_RS06755 and BD04_RS06735 | -
11-methyl-3-oxo-dodecanoyl-ACPNADP+ oxidoreductase | 11-methyl-3-oxo-dodecanoyl-ACP + proton + Nicotinamide adenine dinucleotide phosphate - reduced <=> 11-methyl-3-hydroxy-dodecanoyl-ACP + Nicotinamide adenine dinucleotide phosphate | cytosol | 1.1.1.100 | BD04_RS24150 or BD04_RS06745 | -
11-methyl-3-hydroxy-dodecanoyl-ACP hydro-lyase | 11-methyl-3-hydroxy-dodecanoyl-ACP => 11-methyl-trans-dodec-2-enoyl-ACP + Water | cytosol | 4.2.1.59 | - | -
11-methyl-trans-dodec-2-enoyl-ACPNAD+ oxidoreductase (A-specific) | 11-methyl-trans-dodec-2-enoyl-ACP + proton + Nicotinamide adenine dinucleotide - reduced => 11-methyl-dodecanoyl-ACP + Nicotinamide adenine dinucleotide | cytosol | 1.3.1.9 | BD04_RS07845 | -
4-methyl-3-oxo-hexanoyl-ACPmalonyl-[acyl-carrier-protein] C-acyltransferase (decarboxylating) | 2-methylbutanoyl-ACP,2-methylbutyryl-ACP + proton + Malonyl-[acyl-carrier protein] => 4-methyl-3-oxo-hexanoyl-ACP + acyl carrier protein + Carbon dioxide | cytosol | 2.3.1.41 | BD04_RS06755 and BD04_RS06735 | -
4-methyl-3-oxo-hexanoyl-ACPNADP+ oxidoreductase | 4-methyl-3-oxo-hexanoyl-ACP + proton + Nicotinamide adenine dinucleotide phosphate - reduced <=> 4-methyl-3-hydroxy-hexanoyl-ACP + Nicotinamide adenine dinucleotide phosphate | cytosol | 1.1.1.100 | BD04_RS24150 or BD04_RS06745 | -
4-methyl-3-hydroxy-hexanoyl-ACP hydro-lyase | 4-methyl-3-hydroxy-hexanoyl-ACP => 4-methyl-trans-hex-2-enoyl-ACP + Water | cytosol | 4.2.1.59 | - | -
4-methyl-trans-hex-2-enoyl-ACPNAD+ oxidoreductase (A-specific) | 4-methyl-trans-hex-2-enoyl-ACP + proton + Nicotinamide adenine dinucleotide - reduced => 4-methyl-hexanoyl-ACP + Nicotinamide adenine dinucleotide | cytosol | 1.3.1.9 | BD04_RS07845 | -
4-methyl-hexanoyl-ACPmalonyl-[acyl-carrier-protein] C-acyltransferase (decarboxylating) | 4-methyl-hexanoyl-ACP + proton + Malonyl-[acyl-carrier protein] => 6-methyl-3-oxo-octanoyl-ACP + acyl carrier protein + Carbon dioxide | cytosol | 2.3.1.41 | BD04_RS06755 and BD04_RS06735 | -
6-methyl-3-oxo-octanoyl-ACPNADP+ oxidoreductase | 6-methyl-3-oxo-octanoyl-ACP + proton + Nicotinamide adenine dinucleotide phosphate - reduced <=> 6-methyl-3-hydroxy-octanoyl-ACP + Nicotinamide adenine dinucleotide phosphate | cytosol | 1.1.1.100 | BD04_RS06745 or BD04_RS24150 | -
6-methyl-3-hydroxy-octanoyl-ACP hydro-lyase | 6-methyl-3-hydroxy-octanoyl-ACP => 6-methyl-trans-oct-2-enoyl-ACP + Water | cytosol | 4.2.1.59 | - | -
6-methyl-trans-oct-2-enoyl-ACPNAD+ oxidoreductase (A-specific) | 6-methyl-trans-oct-2-enoyl-ACP + proton + Nicotinamide adenine dinucleotide - reduced => 6-methyl-octanoyl-ACP + Nicotinamide adenine dinucleotide | cytosol | 1.3.1.9 | BD04_RS07845 | -
6-methyl-octanoyl-ACPmalonyl-[acyl-carrier-protein] C-acyltransferase (decarboxylating) | 6-methyl-octanoyl-ACP + proton + Malonyl-[acyl-carrier protein] => 8-methyl-3-oxo-decanoyl-ACP + acyl carrier protein + Carbon dioxide | cytosol | 2.3.1.41 | BD04_RS06755 and BD04_RS06735 | -
8-methyl-3-oxo-decanoyl-ACPNADP+ oxidoreductase | 8-methyl-3-oxo-decanoyl-ACP + proton + Nicotinamide adenine dinucleotide phosphate - reduced <=> 8-methyl-3-hydroxy-decanoyl-ACP + Nicotinamide adenine dinucleotide phosphate | cytosol | 1.1.1.100 | BD04_RS06745 or BD04_RS24150 | -
8-methyl-3-hydroxy-decanoyl-ACP hydro-lyase | 8-methyl-3-hydroxy-decanoyl-ACP => 8-methyl-trans-dec-2-enoyl-ACP + Water | cytosol | 4.2.1.59 | - | -
8-methyl-trans-dec-2-enoyl-ACPNAD+ oxidoreductase (A-specific) | 8-methyl-trans-dec-2-enoyl-ACP + proton + Nicotinamide adenine dinucleotide - reduced => 8-methyl-decanoyl-ACP + Nicotinamide adenine dinucleotide | cytosol | 1.3.1.9 | BD04_RS07845 | -
8-methyl-decanoyl-ACPmalonyl-[acyl-carrier-protein] C-acyltransferase (decarboxylating) | 8-methyl-decanoyl-ACP + proton + Malonyl-[acyl-carrier protein] => 10-methyl-3-oxo-dodecanoyl-ACP + acyl carrier protein + Carbon dioxide | cytosol | 2.3.1.41 | BD04_RS06735 and BD04_RS06755 | -
10-methyl-3-oxo-dodecanoyl-ACPNADP+ oxidoreductase | 10-methyl-3-oxo-dodecanoyl-ACP + proton + Nicotinamide adenine dinucleotide phosphate - reduced <=> 10-methyl-3-hydroxy-dodecanoyl-ACP + Nicotinamide adenine dinucleotide phosphate | cytosol | 1.1.1.100 | BD04_RS06745 or BD04_RS24150 | -
10-methyl-3-hydroxy-dodecanoyl-ACP hydro-lyase | 10-methyl-3-hydroxy-dodecanoyl-ACP => 10-methyl-trans-dodec-2-enoyl-ACP + Water | cytosol | 4.2.1.59 | - | -
10-methyl-trans-dodec-2-enoyl-ACPNAD+ oxidoreductase (A-specific) | 10-methyl-trans-dodec-2-enoyl-ACP + proton + Nicotinamide adenine dinucleotide - reduced => 10-methyl-dodecanoyl-ACP + Nicotinamide adenine dinucleotide | cytosol | 1.3.1.9 | BD04_RS07845 | -
4-methyl-pentanoyl-ACPmalonyl-[acyl-carrier-protein] C-acyltransferase (decarboxylating) | 4-methyl-pentanoyl-ACP + proton + Malonyl-[acyl-carrier protein] => 6-methyl-3-oxo-heptanoyl-ACP + acyl carrier protein + Carbon dioxide | cytosol | 2.3.1.41 | BD04_RS06755 and BD04_RS06735 | -
6-methyl-3-oxo-heptanoyl-ACPNADP+ oxidoreductase | 6-methyl-3-oxo-heptanoyl-ACP + proton + Nicotinamide adenine dinucleotide phosphate - reduced <=> 6-methyl-3-hydroxy-heptanoyl-ACP + Nicotinamide adenine dinucleotide phosphate | cytosol | 1.1.1.100 | BD04_RS06745 or BD04_RS24150 | -
3-oxoacyl-[acyl-carrier-protein] synthase (n-C6:0) | Butyryl-ACP (n-C4:0ACP) + proton + Malonyl-[acyl-carrier protein] => 3-Oxohexanoyl-[acyl-carrier protein] + acyl carrier protein + Carbon dioxide | cytosol | 2.3.1.41 | (BD04_RS06755 and BD04_RS06735) or BD04_RS13955 | -
3-oxoacyl-[acyl-carrier-protein] reductase (n-C6:0) | 3-Oxohexanoyl-[acyl-carrier protein] + proton + Nicotinamide adenine dinucleotide phosphate - reduced <=> (R)-3-Hydroxyhexanoyl-[acyl-carrier protein] + Nicotinamide adenine dinucleotide phosphate | cytosol | 1.1.1.100 | BD04_RS24150 or BD04_RS06745 | -
3-hydroxyacyl-[acyl-carrier-protein] dehydratase (n-C6:0) | (R)-3-Hydroxyhexanoyl-[acyl-carrier protein] => Water + trans-Hex-2-enoyl-[acyl-carrier protein] | cytosol | 4.2.1.59 | - | -
enoyl-[acyl-carrier-protein] reductase (NADH) (n-C6:0) | proton + Nicotinamide adenine dinucleotide - reduced + trans-Hex-2-enoyl-[acyl-carrier protein] => Hexanoyl-ACP (n-C6:0ACP) + Nicotinamide adenine dinucleotide | cytosol | 1.3.1.9 | BD04_RS07845 | -
3-oxoacyl-[acyl-carrier-protein] synthase (n-C8:0) | proton + Hexanoyl-ACP (n-C6:0ACP) + Malonyl-[acyl-carrier protein] => 3-Oxooctanoyl-[acyl-carrier protein] + acyl carrier protein + Carbon dioxide | cytosol | 2.3.1.41 | (BD04_RS06755 and BD04_RS06735) or BD04_RS13955 | -
3-oxoacyl-[acyl-carrier-protein] reductase (n-C8:0) | 3-Oxooctanoyl-[acyl-carrier protein] + proton + Nicotinamide adenine dinucleotide phosphate - reduced <=> (R)-3-Hydroxyoctanoyl-[acyl-carrier protein] + Nicotinamide adenine dinucleotide phosphate | cytosol | 1.1.1.100 | BD04_RS06745 or BD04_RS24150 | -
3-hydroxyacyl-[acyl-carrier-protein] dehydratase (n-C8:0) | (R)-3-Hydroxyoctanoyl-[acyl-carrier protein] => Water + trans-Oct-2-enoyl-[acyl-carrier protein] | cytosol | 4.2.1.59 | - | -
enoyl-[acyl-carrier-protein] reductase (NADH) (n-C8:0) | proton + Nicotinamide adenine dinucleotide - reduced + trans-Oct-2-enoyl-[acyl-carrier protein] => Nicotinamide adenine dinucleotide + Octanoyl-ACP (n-C8:0ACP) | cytosol | 1.3.1.9 | BD04_RS07845 | -
6-methyl-heptanoyl-ACPmalonyl-[acyl-carrier-protein] C-acyltransferase (decarboxylating) | 6-methyl-heptanoyl-ACP + proton + Malonyl-[acyl-carrier protein] => 8-methyl-3-oxo-nonanoyl-ACP + acyl carrier protein + Carbon dioxide | cytosol | 2.3.1.41 | BD04_RS06755 and BD04_RS06735 | -
8-methyl-3-oxo-nonanoyl-ACPNADP+ oxidoreductase | 8-methyl-3-oxo-nonanoyl-ACP + proton + Nicotinamide adenine dinucleotide phosphate - reduced <=> 8-methyl-3-hydroxy-nonanoyl-ACP + Nicotinamide adenine dinucleotide phosphate | cytosol | 1.1.1.100 | BD04_RS24150 or BD04_RS06745 | -
8-methyl-nonanoyl-ACPmalonyl-[acyl-carrier-protein] C-acyltransferase (decarboxylating) | 8-methyl-nonanoyl-ACP + proton + Malonyl-[acyl-carrier protein] => 10-methyl-3-oxo-undecanoyl-ACP + acyl carrier protein + Carbon dioxide | cytosol | 2.3.1.41 | BD04_RS06755 and BD04_RS06735 | -
10-methyl-3-oxo-undecanoyl-ACPNADP+ oxidoreductase | 10-methyl-3-oxo-undecanoyl-ACP + proton + Nicotinamide adenine dinucleotide phosphate - reduced <=> 10-methyl-3-hydroxy-undecanoyl-ACP + Nicotinamide adenine dinucleotide phosphate | cytosol | 1.1.1.100 | BD04_RS06745 or BD04_RS24150 | -
beta-ketoacyl-ACP synthase | Acetyl-ACP + proton + Malonyl-[acyl-carrier protein] => acyl carrier protein + Acetoacetyl-ACP + Carbon dioxide | cytosol | 2.3.1.41 | (BD04_RS06735 and BD04_RS06755) or BD04_RS13955 | -
3-oxoacyl-[acyl-carrier-protein] reductase (n-C4:0) | Acetoacetyl-ACP + proton + Nicotinamide adenine dinucleotide phosphate - reduced <=> (3R)-3-Hydroxyacyl-[acyl-carrier protein] + Nicotinamide adenine dinucleotide phosphate | cytosol | 1.1.1.100 | BD04_RS06745 or BD04_RS24150 | -
3-hydroxyacyl-[acyl-carrier-protein] dehydratase (n-C4:0) | (3R)-3-Hydroxyacyl-[acyl-carrier protein] => But-2-enoyl-[acyl-carrier protein] + Water | cytosol | 4.2.1.59 | - | -
enoyl-[acyl-carrier-protein] reductase (NADH) (n-C4:0) | But-2-enoyl-[acyl-carrier protein] + proton + Nicotinamide adenine dinucleotide - reduced => Butyryl-ACP (n-C4:0ACP) + Nicotinamide adenine dinucleotide | cytosol | 1.3.1.9 | BD04_RS07845 | -
12-methyl-trans-tridec-2-enoyl-ACPNAD+ oxidoreductase (A-specific) | 12-methyl-trans-tridec-2-enoyl-ACP + proton + Nicotinamide adenine dinucleotide - reduced => 12-methyl-tridecanoyl-ACP + Nicotinamide adenine dinucleotide | cytosol | 1.3.1.9 | BD04_RS07845 | -
14-methyl-trans-pentadec-2-enoyl-ACPNAD+ oxidoreductase (A-specific) | 14-methyl-trans-pentadec-2-enoyl-ACP + proton + Nicotinamide adenine dinucleotide - reduced => 14-methyl-pentadecanoyl-ACP + Nicotinamide adenine dinucleotide | cytosol | 1.3.1.9 | BD04_RS07845 | -
4-methyl-trans-pent-2-enoyl-ACPNAD+ oxidoreductase (A-specific) | 4-methyl-trans-pent-2-enoyl-ACP + proton + Nicotinamide adenine dinucleotide - reduced => 4-methyl-pentanoyl-ACP + Nicotinamide adenine dinucleotide | cytosol | 1.3.1.9 | BD04_RS07845 | -
6-methyl-trans-hept-2-enoyl-ACPNAD+ oxidoreductase (A-specific) | 6-methyl-trans-hept-2-enoyl-ACP + proton + Nicotinamide adenine dinucleotide - reduced => 6-methyl-heptanoyl-ACP + Nicotinamide adenine dinucleotide | cytosol | 1.3.1.9 | BD04_RS07845 | -
8-methyl-trans-non-2-enoyl-ACPNAD+ oxidoreductase (A-specific) | 8-methyl-trans-non-2-enoyl-ACP + proton + Nicotinamide adenine dinucleotide - reduced => 8-methyl-nonanoyl-ACP + Nicotinamide adenine dinucleotide | cytosol | 1.3.1.9 | BD04_RS07845 | -
3-hydroxyacyl-CoA dehydratase (3-hydroxyisobutyryl-CoA) | 2-Methylprop-2-enoyl-CoA + Water => (S)-3-Hydroxyisobutyryl-CoA | cytosol | 4.2.1.17 | BD04_RS20250 or BD04_RS14050 | -
2-Methylprop-2-enoyl-CoA (2-Methylbut-2-enoyl-CoA) | 2-methylcrotonoyl-CoA(4-) + Water <=> (2S,3S)-3-hydroxy-2-methylbutanoyl-CoA(4-) | cytosol | 4.2.1.17 | BD04_RS20250 or BD04_RS14050 | -
3-hydroxyacyl-CoA dehydrogenase (2-Methylacetoacetyl-CoA) | (2S,3S)-3-hydroxy-2-methylbutanoyl-CoA(4-) + Nicotinamide adenine dinucleotide <=> 2-methylacetoacetyl-CoA(4-) + proton + Nicotinamide adenine dinucleotide - reduced | cytosol | 1.1.1.35 | unknown gene and (BD04_RS14050 or BD04_RS20250) | -
Fatty-Acid- Coenzyme A Ligase (Tetradecanoate) | ATP + Coenzyme A + tetradecanoate (n-C14:0) => AMP + Diphosphate + Tetradecanoyl-CoA (n-C14:0CoA) | cytosol | 6.2.1.3 | BD04_RS08865 | -
C160 Fatty Acid Activation | ATP + Coenzyme A + Hexadecanoate (n-C16:0) => AMP + Palmitoyl-CoA (n-C16:0CoA) + Diphosphate | cytosol | 6.2.1.3 | BD04_RS08865 | -
Fatty-Acid- Coenzyme A Ligase (Hexadecenoate) | ATP + Coenzyme A + Hexadecenoate (n-C16:1) <=> AMP + Hexadecenoyl-CoA (n-C16:1CoA) + Diphosphate | cytosol | - | BD04_RS08865 | -
C180 Fatty Acid Activation | ATP + Coenzyme A + octadecanoate (n-C18:0) => AMP + Diphosphate + Stearoyl-CoA (n-C18:0CoA) | cytosol | 6.2.1.3 | BD04_RS08865 | -
C181 Fatty Acid Activation | ATP + Coenzyme A + octadecenoate (n-C18:1) => AMP + Octadecenoyl-CoA (n-C18:1CoA) + Diphosphate | cytosol | 6.2.1.3 | BD04_RS08865 | -
fatty-acid--CoA ligase (ANTEISO15) | ATP + Coenzyme A + Fatty acid (Anteiso-C15:0) <=> fa4coa,Anteiso-C15:0 CoA Anteisopentadecanoyl-CoA + AMP + Diphosphate | cytosol | 6.2.1.3 | BD04_RS08865 | -
fatty-acid--CoA ligase (ANTEISO17) | ATP + Coenzyme A + Fatty acid (Anteiso-C17:0) <=> fa12coa,Anteiso-C17:0 CoA Anteisoheptadecanoyl-CoA + AMP + Diphosphate | cytosol | 6.2.1.3 | BD04_RS08865 | -
fatty-acid--CoA ligase (ISO14) | ATP + Coenzyme A + Fatty acid (Iso-C14:0) <=> AMP + fa1coa,Iso-C14:0 CoA Isotetradecanoyl-CoA + Diphosphate | cytosol | 6.2.1.3 | BD04_RS08865 | -
fatty-acid--CoA ligase (ISO15) | ATP + Coenzyme A + Fatty acid (Iso-C15:0) <=> AMP + fa3coa,Iso-C15:0 CoA Isopentadecanoyl-CoA + Diphosphate | cytosol | 6.2.1.3 | BD04_RS08865 | -
fatty-acid--CoA ligase (ISO16) | ATP + Coenzyme A + Fatty acid (iso-C16:0) <=> AMP + fa6coa,Iso-C16:0 CoA Isohexadecanoyl-CoA + Diphosphate | cytosol | 6.2.1.3 | BD04_RS08865 | -
fatty-acid--CoA ligase (ISO17) | ATP + Coenzyme A + Fatty acid (Iso-C17:0) <=> AMP + fa11coa, Iso-C17:0 CoA Isoheptadecanoyl-CoA + Diphosphate | cytosol | 6.2.1.3 | BD04_RS08865 | -
3-hydroxyacyl-CoA dehydrogenase (acetoacetyl-CoA) | Acetoacetyl-CoA + proton + Nicotinamide adenine dinucleotide - reduced <=> (S)-3-hydroxybutanoyl-CoA(4-) + Nicotinamide adenine dinucleotide | cytosol | 1.1.1.35 | (BD04_RS20250 or BD04_RS14050) and unknown gene | -
3-hydroxyacyl-CoA dehydratase (3-hydroxybutanoyl-CoA) | (S)-3-hydroxybutanoyl-CoA(4-) <=> crotonoyl-CoA(4-) + Water | cytosol | 4.2.1.17 | BD04_RS20250 or BD04_RS14050 | -
3-hydroxyacyl-CoA dehydrogenase (3-oxohexanoyl-CoA) | 3-Oxohexanoyl-CoA + proton + Nicotinamide adenine dinucleotide - reduced <=> (S)-3-Hydroxyhexanoyl-CoA + Nicotinamide adenine dinucleotide | cytosol | 1.1.1.35 | unknown gene and (BD04_RS14050 or BD04_RS20250) | -
3-hydroxyacyl-CoA dehydrogenase (3-oxooctanoyl-CoA) | 3-Oxooctanoyl-CoA + proton + Nicotinamide adenine dinucleotide - reduced <=> (S)-3-Hydroxyoctanoyl-CoA + Nicotinamide adenine dinucleotide | cytosol | 1.1.1.35 | (BD04_RS20250 or BD04_RS14050) and unknown gene | -
3-hydroxyacyl-CoA dehydratase (3-hydroxyoctanoyl-CoA) | (S)-3-Hydroxyoctanoyl-CoA <=> Water + trans-Oct-2-enoyl-CoA | cytosol | 4.2.1.17 | BD04_RS20250 or BD04_RS14050 | -
3-hydroxyacyl-CoA dehydrogenase (3-oxodecanoyl-CoA) | 3-Oxodecanoyl-CoA + proton + Nicotinamide adenine dinucleotide - reduced <=> (S)-3-Hydroxydecanoyl-CoA + Nicotinamide adenine dinucleotide | cytosol | 1.1.1.35 | unknown gene and (BD04_RS20250 or BD04_RS14050) | -
3-hydroxyacyl-CoA dehydratase (3-hydroxydecanoyl-CoA) | (S)-3-Hydroxydecanoyl-CoA <=> trans-Dec-2-enoyl-CoA + Water | cytosol | 4.2.1.17 | BD04_RS20250 or BD04_RS14050 | -
3-hydroxyacyl-CoA dehydrogenase (3-oxododecanoyl-CoA) | 3-Oxododecanoyl-CoA + proton + Nicotinamide adenine dinucleotide - reduced <=> (S)-3-Hydroxydodecanoyl-CoA + Nicotinamide adenine dinucleotide | cytosol | 1.1.1.35 | unknown gene and (BD04_RS14050 or BD04_RS20250) | -
3-hydroxyacyl-CoA dehydratase (3-hydroxydodecanoyl-CoA) | (S)-3-Hydroxydodecanoyl-CoA <=> trans-Dodec-2-enoyl-CoA + Water | cytosol | 4.2.1.17 | BD04_RS14050 or BD04_RS20250 | -
3-hydroxyacyl-CoA dehydrogenase (3-oxotetradecanoyl-CoA) | 3-Oxotetradecanoyl-CoA + proton + Nicotinamide adenine dinucleotide - reduced <=> (S)-3-Hydroxytetradecanoyl-CoA + Nicotinamide adenine dinucleotide | cytosol | 1.1.1.35 | unknown gene and (BD04_RS20250 or BD04_RS14050) | -
3-hydroxyacyl-CoA dehydratase (3-hydroxytetradecanoyl-CoA) | (S)-3-Hydroxytetradecanoyl-CoA <=> Water + trans-Tetradec-2-enoyl-CoA | cytosol | 4.2.1.17 | BD04_RS14050 or BD04_RS20250 | -
3-hydroxyacyl-CoA dehydrogenase (3-oxohexadecanoyl-CoA) | 3-oxopalmitoyl-CoA(4-) + proton + Nicotinamide adenine dinucleotide - reduced <=> (S)-3-Hydroxyhexadecanoyl-CoA + Nicotinamide adenine dinucleotide | cytosol | 1.1.1.35 | (BD04_RS20250 or BD04_RS14050) and unknown gene | -
3-hydroxyacyl-CoA dehydratase (3-hydroxyhexadecanoyl-CoA) | (S)-3-Hydroxyhexadecanoyl-CoA <=> Water + trans-Hexadec-2-enoyl-CoA | cytosol | 4.2.1.17 | BD04_RS14050 or BD04_RS20250 | -
3-hydroxyadipyl-CoA dehydrogenase (NADH) | (3S)-3-Hydroxyadipyl-CoA + Nicotinamide adenine dinucleotide => proton + Nicotinamide adenine dinucleotide - reduced + 3-Oxoadipyl-CoA | cytosol | 1.1.1.35 | unknown gene and (BD04_RS20250 or BD04_RS14050) | -

Genes: BD04_RS24150, BD04_RS06745, BD04_RS06735, BD04_RS06755, BD04_RS13955, BD04_RS07845, BD04_RS20250, BD04_RS14050, BD04_RS08865